Cardiolipin Biosynthesis CL(20:3(11Z,14Z,17Z)/16:1(9Z)/14:0/20:4(5Z,8Z,11Z,14Z)) (PW321811)

Organism: Mus musculus
Category: Metabolic
Propagated by homology from PW237950

Description:
Cardiolipin (CL) is an important component of the inner mitochondrial membrane where it constitutes about 20% of the total lipid composition. It is essential for the optimal function of numerous enzymes that are involved in mitochondrial energy metabolism (Wikipedia). Cardiolipin biosynthesis occurs mainly in the mitochondria, but there also exists an alternative synthesis route for CDP-diacylglycerol that takes place in the endoplasmic reticulum. This second route may supplement this pathway. All membrane-localized enzymes are coloured dark green in the image. First, dihydroxyacetone phosphate (or glycerone phosphate) from glycolysis is used by the cytosolic enzyme glycerol-3-phosphate dehydrogenase [NAD(+)] to synthesize sn-glycerol 3-phosphate. Second, the mitochondrial outer membrane enzyme glycerol-3-phosphate acyltransferase esterifies an acyl-group to the sn-1 position of sn-glycerol 3-phosphate to form 1-acyl-sn-glycerol 3-phosphate (lysophosphatidic acid or LPA). Third, the enzyme 1-acyl-sn-glycerol-3-phosphate acyltransferase converts LPA into phosphatidic acid (PA or 1,2-diacyl-sn-glycerol 3-phosphate) by esterifying an acyl-group to the sn-2 position of the glycerol backbone. PA is then transferred to the inner mitochondrial membrane to continue cardiolipin synthesis. Fourth, magnesium-dependent phosphatidate cytidylyltransferase catalyzes the conversion of PA into CDP-diacylglycerol. Fifth, CDP-diacylglycerol--glycerol-3-phosphate 3-phosphatidyltransferase synthesizes phosphatidylglycerophosphate (PGP). Sixth, phosphatidylglycerophosphatase and protein-tyrosine phosphatase dephosphorylates PGP to form phosphatidylglycerol (PG). Last, cardiolipin synthase catalyzes the synthesis of cardiolipin by transferring a phosphatidyl group from a second CDP-diacylglycerol to PG. It requires a divalent metal cation cofactor.

Proteins:
Glycerol-3-phosphate dehydrogenase [NAD(+)], cytoplasmic (Gpd1, P13707); Glycerol-3-phosphate dehydrogenase [NAD(+)], cytoplasmic (Gpd1, Q5DTS5); 1-Acyl-sn-glycerol-3-phosphate acyltransferase epsilon (Agpat5, Q9D1E8); 1-acyl-sn-glycerol-3-phosphate acyltransferase epsilon (Agpat5, Q8CGN6); Phosphatidate cytidylyltransferase 2 (Cds2, Q99L43); Phosphatidate cytidylyltransferase 2 (Cds2, Q6NSU1); CDP-diacylglycerol--glycerol-3-phosphate 3-phosphatidyltransferase, mitochondrial (Pgs1, Q8BHF7); CDP-diacylglycerol--glycerol-3-phosphate 3-phosphatidyltransferase, mitochondrial (Pgs1, Q8R4R7); Phosphatidylglycerophosphatase and protein-tyrosine phosphatase 1 (Ptpmt1, Q66GT5); Phosphatidylglycerophosphatase and protein-tyrosine phosphatase 1 (Ptpmt1, Q9D622); Glycerol-3-phosphate acyltransferase; Cardiolipin synthase

Genes in the diagram:
Gpam, Crls1

Metabolites:
CDP-DG(14:0/20:4(5Z,8Z,11Z,14Z)); Coenzyme A; Cytidine monophosphate; Cytidine triphosphate; Dihydroxyacetone phosphate; Eicosatrienoyl-CoA; Glycerol 3-phosphate; Hydrogen Ion; NAD; NADH; Palmitoleyl-CoA; PG(16:0/16:0); Phosphate; Pyrophosphate; Water

Reactions among these elements:
1. Dihydroxyacetone phosphate + NADH => Glycerol 3-phosphate + NAD; catalyst: Glycerol-3-phosphate dehydrogenase [NAD(+)], cytoplasmic (Gpd1)